One subsystem of iNJ661_middlebrook_ficha2 (rocobull/Trabalho_BS_Grupo1), a genome-scale metabolic model of an organism or community that the file does not name: 19 reactions.
The model file names no subsystems; reactions are grouped by the subsystem or pathway that their identifiers have in BiGG, VMH, KEGG or MetaCyc, so a group may be only a fragment of its pathway.

1. enolase, EC 4.2.1.11
   D-Glycerate 2-phosphate <-> H2O + Phosphoenolpyruvate  (cytoplasm)

2. phosphoenolpyruvate carboxykinase (GTP), EC 4.1.1.32
   GTP + Oxaloacetate <-> CO2 + GDP + Phosphoenolpyruvate  (cytoplasm)

3. pyruvate kinase, EC 2.7.1.40
   ADP + H+ + Phosphoenolpyruvate -> ATP + Pyruvate  (cytoplasm)

4. L-lactate dehydrogenase, EC 1.1.1.27
   L-Lactate + Nicotinamide adenine dinucleotide <-> H+ + Nicotinamide adenine dinucleotide - reduced + Pyruvate  (cytoplasm)

5. pyruvate dehydrogenase, EC 1.2.1, 1.2.1.51, 1.2.4.1
   Coenzyme A + Nicotinamide adenine dinucleotide + Pyruvate -> Acetyl-CoA + CO2 + Nicotinamide adenine dinucleotide - reduced  (cytoplasm)

6. glycine-cleavage complex, EC 1.8.1.4
   Dihydrolipolprotein + Nicotinamide adenine dinucleotide -> H+ + Lipoylprotein + Nicotinamide adenine dinucleotide - reduced  (cytoplasm)

7. hexokinase (D-glucose:ATP), EC 2.7.1.1, 2.7.1.2
   ATP + D-Glucose -> ADP + D-Glucose 6-phosphate + H+  (cytoplasm)

8. glucose-6-phosphate isomerase, EC 5.3.1.9
   D-Glucose 6-phosphate <-> D-Fructose 6-phosphate  (cytoplasm)

9. phosphofructokinase, EC 2.7.1.11
   ATP + D-Fructose 6-phosphate -> ADP + D-Fructose 1,6-bisphosphate + H+  (cytoplasm)

10. fructose-bisphosphate aldolase, EC 4.1.2.13
   D-Fructose 1,6-bisphosphate <-> Dihydroxyacetone phosphate + Glyceraldehyde 3-phosphate  (cytoplasm)

11. triose-phosphate isomerase, EC 5.3.1.1
   Dihydroxyacetone phosphate <-> Glyceraldehyde 3-phosphate  (cytoplasm)

12. glyceraldehyde-3-phosphate dehydrogenase, EC 1.2.1.12, 1.2.1.59
   Glyceraldehyde 3-phosphate + Nicotinamide adenine dinucleotide + Phosphate <-> 3-Phospho-D-glyceroyl phosphate + H+ + Nicotinamide adenine dinucleotide - reduced  (cytoplasm)

13. phosphoglycerate kinase, EC 2.7.2.3
   3-Phospho-D-glycerate + ATP <-> 3-Phospho-D-glyceroyl phosphate + ADP  (cytoplasm)

14. fructose-bisphosphatase, EC 3.1.3.11
   D-Fructose 1,6-bisphosphate + H2O -> D-Fructose 6-phosphate + Phosphate  (cytoplasm)

15. pyruvate dehydrogenase (dihydrolipoamide dehydrogenase)
   Dihydrolipoamide + Nicotinamide adenine dinucleotide -> H+ + Lipoamide + Nicotinamide adenine dinucleotide - reduced  (cytoplasm)

16. phosphoglycerate mutase, EC 5.4.2.1, 5.4.2.11, 5.4.2.12
   D-Glycerate 2-phosphate <-> 3-Phospho-D-glycerate  (cytoplasm)

17. glycogen phosphorylase
   Glycogen C6H10O5 + Phosphate -> D-Glucose 1-phosphate  (cytoplasm)

18. glucose-1-phosphate adenylyltransferase, EC 2.7.7.27
   ATP + D-Glucose 1-phosphate + H+ -> ADPglucose + Diphosphate  (cytoplasm)

19. glycogen synthase (ADPGlc), EC 2.4.1.21
   ADPglucose -> ADP + Glycogen C6H10O5 + H+  (cytoplasm)

Subsystem: Glycolysis / Gluconeogenesis